One subsystem of Lactobacillus plantarum strain Nizo1840 (Tjmoutinho/Lactobacillus), a genome-scale metabolic model of Lactiplantibacillus plantarum: 11 reactions and 15 genes.
The model file names no subsystems; reactions are grouped by the subsystem or pathway that their identifiers have in BiGG, VMH, KEGG or MetaCyc, so a group may be only a fragment of its pathway.

1. Xylitol:NAD+ 2-oxidoreductase (D-xylulose-forming), EC 1.1.1.9
   NAD + Xylitol <=> NADH + H+ + D-Lyxulose  (cytosol)
   Genes: 1590_._230_._peg_._108

2. D-xylose aldose-ketose-isomerase, EC 5.3.1.5
   Xylose <=> D-Lyxulose  (cytosol)
   Genes: 1590_._230_._peg_._1753

3. ATP:D-ribulose 5-phosphotransferase, EC 2.7.1.16, 2.7.1.47
   ATP + D-Ribulose <=> ADP + H+ + D-Ribulose5-phosphate  (cytosol)
   Genes: 1590_._230_._peg_._2403 or 1590_._230_._peg_._1483

4. UTP:alpha-D-glucose-1-phosphate uridylyltransferase, EC 2.7.7.9
   UTP + Glucose-1-phosphate <=> PPi + UDP-glucose  (cytosol)
   Genes: 1590_._230_._peg_._1600

5. 2-Dehydro-3-deoxy-D-gluconate:NAD+ 5-oxidoreductase, EC 1.1.1.125, 1.1.1.127
   NAD + 2-keto-3-deoxygluconate <=> NADH + H+ + 2,5-Diketo-3-deoxy-D-gluconate  (cytosol)
   Genes: 1590_._230_._peg_._385 or 1590_._230_._peg_._385

6. L-Arabitol:NADP+ 1-oxidoreductase, EC 1.1.1.21
   NADP + L-Lyxitol <=> NADPH + H+ + L-Arabinose  (cytosol)
   Genes: 1590_._230_._peg_._1503 or 1590_._230_._peg_._793

7. L-Arabinose aldose-ketose-isomerase, EC 5.3.1.4
   L-Arabinose <=> L-Ribulose  (cytosol)
   Genes: 1590_._230_._peg_._2401 or 1590_._230_._peg_._1320

8. ATP:L-ribulose 5-phosphotransferase, EC 2.7.1.16
   ATP + L-Ribulose <=> ADP + H+ + L-ribulose-5-phosphate  (cytosol)
   Genes: 1590_._230_._peg_._2403

9. L-ribulose-5-phosphate 4-epimerase, EC 5.1.3.4
   L-ribulose-5-phosphate <=> D-Xylulose5-phosphate  (cytosol)
   Genes: 1590_._230_._peg_._2402

10. L-ribulose-5-phosphate 3-epimerase, EC 5.-.-.-, 5.1.3.1, 5.1.3.22
   L-ribulose-5-phosphate <=> L-Xylulose 5-phosphate  (cytosol)
   Genes: 1590_._230_._peg_._1665 or 1590_._230_._peg_._372

11. L-xylulose 1-phosphate glycolaldehyde-lyase (glycerone-phosphate-forming), EC 4.1.2.19
   L-Xylulose 1-phosphate <=> Glycerone-phosphate + Glycolaldehyde  (cytosol)
   Genes: 1590_._230_._peg_._2398 or 1590_._230_._peg_._724

Subsystem: Pentose and glucuronate interconversions